837.83 (emmamglass/reconstructor): Butanoate metabolism
Organism: Porphyromonas gingivalis
6 reactions and 10 genes.
The model file names no subsystems; reactions are grouped by the subsystem or pathway that their identifiers have in BiGG, VMH, KEGG or MetaCyc, so a group may be only a fragment of its pathway.
Identifiers like pgi:PG_0687 are KEGG genes, often of other species, which seem to stand in for this genome's matching genes.

- NADPH + H+ + Succinyl-CoA <-> NADP + CoA + 4-Oxobutanoate in the cytosol. Succinate-Semialdehyde:Nadp+ Oxidoreductase (Coa-Acylating) (EC 1.2.1.76), encoded by pgi:PG_0687.
- 4-Oxobutanoate + NADH + H+ <-> 4-Hydroxybutanoate + NAD in the cytosol. 4-Hydroxybutanoate:NAD+ oxidoreductase (EC 1.1.1.61, 1.2.1.16), encoded by pgi:PG_0689.
- Acetyl-CoA + 4-Hydroxybutanoate <-> Acetate + 4-Hydroxybutyryl-CoA in the cytosol. RXN-8889 (EC 2.8.3.-), encoded by pgi:PG_1956 or pcag:NCTC12856_01248 or med:MELS_0437 or pgi:PG_0690.
- Acetate + Butyryl-CoA <-> Butyrate + Acetyl-CoA in the cytosol. Butanoyl-CoA:acetate CoA-transferase (EC 2.8.3.8), encoded by pgi:PG_1066 or pgi:PG_1075.
- Poly-beta-hydroxybutyrate + H2O <-> ((R)-3-Hydroxybutanoyl)(n-2) + (R)-3-((R)-3-Hydroxybutanoyloxy)butanoate + H+ in the cytosol. rxn06858 (EC 3.1.1.75), encoded by pgt:PGTDC60_2226.
- 3-Butenoyl-CoA <-> Crotonyl-CoA in the cytosol. Vinylacetyl-CoA delta3-delta2-isomerase (EC 5.3.3.3), encoded by pgi:PG_0692.